One subsystem of 33039.0 (lanl/friendlyNets), a genome-scale metabolic model of Mediterraneibacter torques: 5 reactions and 6 genes.
The model file names no subsystems; reactions are grouped by the subsystem or pathway that their identifiers have in BiGG, VMH, KEGG or MetaCyc, so a group may be only a fragment of its pathway.

1. L-Aspartate:2-oxoglutarate aminotransferase, EC 2.6.1.1
   2-Oxoglutarate + L-Aspartate <-> L-Glutamate + Oxaloacetate  (cytosol)
   Genes: URW88770.1 or URW89644.1 or URW89644.1

2. L-Glutamate:ammonia ligase (ADP-forming), EC 6.3.1.2
   ATP + NH3 + L-Glutamate -> ADP + Phosphate + L-Glutamine + H+  (cytosol)
   Genes: URW88210.1

3. L-aspartate:L-glutamine amido-ligase (AMP-forming), EC 6.3.5.4
   L-Aspartate + L-Glutamine + H2O + ATP -> AMP + L-Asparagine + PPi + L-Glutamate + 2 H+  (cytosol)
   Genes: URW88643.1 or URW89957.1 or URW88368.1

4. L-glutamine:D-fructose-6-phosphate isomerase (deaminating), EC 2.6.1.16
   6-O-phosphonato-beta-D-fructofuranose + L-Glutamine -> L-Glutamate + D-Glucosamine phosphate  (cytosol)

5. L-Alanine:2-oxoglutarate aminotransferase, EC 2.6.1.2
   2-Oxoglutarate + L-Alanine -> Pyruvate + L-Glutamate  (cytosol)

Subsystem: Alanine, aspartate and glutamate metabolism